Tyrosine, Tryptophan, and Phenylalanine Metabolism in Escherichia coli (genome 562.61496)
Subsystem of BiGGr 562_61496, a genome-scale metabolic model of Escherichia coli (genome 562.61496). It holds 24 reactions and 25 genes.
The model file names no subsystems; reactions are grouped by the subsystem or pathway that their identifiers have in BiGG, VMH, KEGG or MetaCyc, so a group may be only a fragment of its pathway.

1. 3-deoxy-D-arabino-heptulosonate 7-phosphate synthetase, EC 2.5.1.54
   D-erythrose 4-phosphate(2-) + H2O + phosphonatoenolpyruvate → 7-phospho-2-dehydro-3-deoxy-D-arabino-heptonate + phosphate  (cytosol)
   Genes: BKNJDOOD_01875 or BKNJDOOD_04093 or BKNJDOOD_02909 or BKNJDOOD_01876

2. 3-dehydroquinate synthase, EC 4.2.3.4
   7-phospho-2-dehydro-3-deoxy-D-arabino-heptonate → 3-dehydroquinate + phosphate  (cytosol)
   Genes: BKNJDOOD_00791

3. 3-dehydroquinate dehydratase, irreversible, EC 4.2.1.10
   3-dehydroquinate → 3-dehydroshikimate + H2O  (cytosol)
   Genes: BKNJDOOD_02921

4. shikimate dehydrogenase, EC 1.1.1.25, 1.1.1.282
   3-dehydroshikimate + hydron + NADPH(4-) ⇌ NADP(3-) + shikimate  (cytosol)
   Genes: BKNJDOOD_00907 or BKNJDOOD_02922

5. Quinate dehydrogenase (NADP)
   NADP(3-) + (-)-quinic acid → 3-dehydroquinate + 2 hydron + NADPH(4-)  (cytosol)
   Genes: BKNJDOOD_02922

6. indole-3-glycerol-phosphate synthase, EC 4.1.1.48
   1-(2-carboxylatophenylamino)-1-deoxy-D-ribulose 5-phosphate(3-) + hydron → (1S,2R)-1-C-(indol-3-yl)glycerol 3-phosphate(2-) + CO2 + H2O  (cytosol)
   Genes: BKNJDOOD_03281

7. tryptophan synthase (indoleglycerol phosphate), EC 4.1.2.8, 4.2.1.20
   (1S,2R)-1-C-(indol-3-yl)glycerol 3-phosphate(2-) → glyceraldehyde 3-phosphate(2-) + 3H-indole  (cytosol)
   Genes: BKNJDOOD_03283 and BKNJDOOD_03282

8. Tryptophanase (L-tryptophan), EC 4.1.99.1
   H2O + L-tryptophan zwitterion ⇌ 3H-indole + ammonium + pyruvate  (cytosol)
   Genes: BKNJDOOD_00375

9. tryptophan synthase (indole), EC 4.2.1.122, 4.2.1.20
   3H-indole + L-serine → H2O + L-tryptophan zwitterion  (cytosol)
   Genes: BKNJDOOD_03283 and BKNJDOOD_03282

10. tryptophan synthase (indoleglycerol phosphate), EC 4.2.1.20
   (1S,2R)-1-C-(indol-3-yl)glycerol 3-phosphate(2-) + L-serine → glyceraldehyde 3-phosphate(2-) + H2O + L-tryptophan zwitterion  (cytosol)
   Genes: BKNJDOOD_03283 and BKNJDOOD_03282

11. prephenate dehydratase, EC 4.2.1.51, 4.2.1.91
   hydron + prephenate(2-) → CO2 + H2O + keto-phenylpyruvate  (cytosol)
   Genes: BKNJDOOD_01878

12. phenylalanine transaminase, EC 2.6.1.1, 2.6.1.5, 2.6.1.57
   2-oxoglutarate(2-) + L-phenylalanine zwitterion ⇌ L-glutamate(1-) + keto-phenylpyruvate  (cytosol)
   Genes: BKNJDOOD_05435 or BKNJDOOD_03839 or BKNJDOOD_00311

13. tyrosine transaminase, EC 2.6.1.1, 2.6.1.5, 2.6.1.57
   2-oxoglutarate(2-) + L-tyrosine ⇌ 3-(4-hydroxyphenyl)pyruvate + L-glutamate(1-)  (cytosol)
   Genes: BKNJDOOD_05435 or BKNJDOOD_03839 or BKNJDOOD_00311

14. shikimate kinase, EC 2.7.1.71
   ATP(4-) + shikimate → ADP(3-) + hydron + 3-phosphonatoshikimate(3-)  (cytosol)
   Genes: BKNJDOOD_00789 or BKNJDOOD_04468

15. 3-phosphoshikimate 1-carboxyvinyltransferase, EC 2.5.1.19
   phosphonatoenolpyruvate + 3-phosphonatoshikimate(3-) ⇌ 5-O-(1-carboxylatovinyl)-3-phosphonatoshikimate + phosphate  (cytosol)
   Genes: BKNJDOOD_03865

16. chorismate synthase, EC 4.2.3.5
   5-O-(1-carboxylatovinyl)-3-phosphonatoshikimate → chorismate(2-) + phosphate  (cytosol)
   Genes: BKNJDOOD_02152

17. anthranilate synthase, EC 4.1.3.27
   chorismate(2-) + L-glutamine → anthranilate + L-glutamate(1-) + hydron + pyruvate  (cytosol)
   Genes: BKNJDOOD_03280 and BKNJDOOD_03279

18. anthranilate phosphoribosyltransferase, EC 2.4.2.18
   anthranilate + 5-O-phosphonato-alpha-D-ribofuranosyl diphosphate(5-) → diphosphate(3-) + N-(5-phosphonato-beta-D-ribosyl)anthranilate  (cytosol)
   Genes: BKNJDOOD_03280

19. phosphoribosylanthranilate isomerase (irreversible), EC 5.3.1.24
   N-(5-phosphonato-beta-D-ribosyl)anthranilate → 1-(2-carboxylatophenylamino)-1-deoxy-D-ribulose 5-phosphate(3-)  (cytosol)
   Genes: BKNJDOOD_03281

20. acetyl-CoA:anthranilate acetyltransferase
   acetyl-CoA(4-) + anthranilate → N-acetylanthranilate + coenzyme A(4-)  (cytosol)
   Genes: BKNJDOOD_03123

21. chorismate mutase, EC 5.4.99.5
   chorismate(2-) → prephenate(2-)  (cytosol)
   Genes: BKNJDOOD_01878 or BKNJDOOD_01877

22. prephenate dehydrogenase, EC 1.3.1.12
   NAD(1-) + prephenate(2-) → 3-(4-hydroxyphenyl)pyruvate + CO2 + NADH(2-)  (cytosol)
   Genes: BKNJDOOD_01877

23. phospho-L-tyrosine phosphatase (periplasmic)
   H2O + O(4)-phosphonatotyrosine(2-) → phosphate + L-tyrosine  (periplasm)
   Genes: BKNJDOOD_05424

24. Quinate dehydrogenase, EC 1.1.1.24, 1.1.1.282
   NAD(1-) + (-)-quinic acid → 3-dehydroquinate + 2 hydron + NADH(2-)  (cytosol)
   Genes: BKNJDOOD_02922

Genes: BKNJDOOD_00907, BKNJDOOD_02922, BKNJDOOD_00375, BKNJDOOD_03283, BKNJDOOD_03282, BKNJDOOD_03865, BKNJDOOD_03280, BKNJDOOD_03279, BKNJDOOD_01878, BKNJDOOD_01877, BKNJDOOD_02152, BKNJDOOD_03281, BKNJDOOD_02921, BKNJDOOD_01875, BKNJDOOD_04093, BKNJDOOD_02909, BKNJDOOD_01876, BKNJDOOD_05435, BKNJDOOD_03839, BKNJDOOD_00311, BKNJDOOD_03123, BKNJDOOD_05424, BKNJDOOD_00789, BKNJDOOD_04468, BKNJDOOD_00791